Vitamin B6 metabolism in Ornithinibacillus contaminans
Subsystem of 694055.4 (emmamglass/ProbioticsAndWomensHealth), a genome-scale metabolic model of Ornithinibacillus contaminans. It holds 7 reactions and 8 genes.
The model file names no subsystems; reactions are grouped by the subsystem or pathway that their identifiers have in BiGG, VMH, KEGG or MetaCyc, so a group may be only a fragment of its pathway.
The model names genes by KEGG entries, such as rsk:RSKD131_0231. These are probably homologs, not this organism's own genes.

1. 2.7.1.35 (Plastidal) (rxn38692_c), EC 2.7.1.-
   Pyridoxol + ATP <=> Pyridoxine phosphate + ADP + H+  (cytosol)
   Genes: rsk:RSKD131_0231 or vpn:A21D_00801

2. 2.7.1.35 (Plastidal) (rxn38694_c)
   PM + ATP <=> Pyridoxamine phosphate + ADP + H+  (cytosol)
   Genes: rsk:RSKD131_0231 or vpn:A21D_00801

3. PYRIDOXINE-4-DEHYDROGENASE-RXN (rxn38275_c), EC 1.1.1.65
   NADP + Pyridoxol <=> NADPH + H+ + Pyridoxal  (cytosol)
   Genes: bur:Bcep18194_B2855 or riv:Riv7116_4829

4. Rxnbwi-11.D (rxn38691_c), EC 2.7.1.35
   Pyridoxal + ATP <=> Pyridoxal phosphate + ADP + H+  (cytosol)
   Genes: rsk:RSKD131_0231 or vpn:A21D_00801

5. O-Phospho-4-hydroxy-L-threonine phospho-lyase (adding water) (rxn03446_c), EC 4.2.3.1
   4-(Phosphonooxy)-threonine + H2O => 4-Hydroxy-L-threonine + Phosphate  (cytosol)
   Genes: tsl:A3L11_05310

6. NAD-dependent threonine 4-phosphate dehydrogenase (rxn03951_c), EC 1.1.1.262
   NAD + 4-(Phosphonooxy)-threonine <=> 2-Amino-3-oxo-4-phosphonooxybutyrate + NADH + H+  (cytosol)
   Genes: rhj:HZY79_12550 or sno:Snov_1604 or axn:AX27061_1726

7. rxn05116 (rxn05116_c)
   H+ + 2-Amino-3-oxo-4-phosphonooxybutyrate => 3-Amino-2-oxopropyl phosphate + CO2  (cytosol)
   Genes: rhj:HZY79_12550 or sno:Snov_1604 or axn:AX27061_1726